Taurine and hypotaurine metabolism in Burkholderia cepacia ATCC 25416
Subsystem of KBase model GCF_001411495.1, a genome-scale metabolic model of Burkholderia cepacia ATCC 25416. It holds 3 reactions and 7 genes.
The model file names no subsystems; reactions are grouped by the subsystem or pathway that their identifiers have in BiGG, VMH, KEGG or MetaCyc, so a group may be only a fragment of its pathway.

- ATP + Acetate <=> ADP + Acetylphosphate in the cytosol. ATP:acetate phosphotransferase (EC 2.7.2.1, 2.7.2.15), encoded by APZ15_RS21855.
- Phosphate + Acetyl-CoA <=> CoA + Acetylphosphate in the cytosol. acetyl-CoA:phosphate acetyltransferase (EC 2.3.1.8), encoded by APZ15_RS32665 and APZ15_RS21860 and APZ15_RS18825.
- O2 + 2-Oxoglutarate + Taurine => CO2 + Succinate + Sulfite + Aminoacetaldehyde in the cytosol. Taurine, 2-oxoglutarate:O2 oxidoreductase (sulfite-forming) (EC 1.14.11.17), encoded by APZ15_RS19145 and APZ15_RS29880 and APZ15_RS19140.